Glycerophospholipid metabolism in Limosilactobacillus reuteri
Subsystem of Lreu_merged_gapfiled (Lactobacillus_reuteri_MM41A_GEM), a genome-scale metabolic model of Limosilactobacillus reuteri. It holds 25 reactions and 11 genes.
The model file names no subsystems; reactions are grouped by the subsystem or pathway that their identifiers have in BiGG, VMH, KEGG or MetaCyc, so a group may be only a fragment of its pathway.

reaction | equation | compartment | EC | gene rule | PMID
G3PD1ir: Glycerol 3 phosphate dehydrogenase  NAD | Dihydroxyacetone phosphate + H+ + NADH <-> Glycerol 3-phosphate + NAD+ | cytosol | 1.1.1.8, 1.1.1.94 | MBLCLPDI_00402 | -
GPDDA1: Glycerophosphodiester phosphodiesterase (Glycerophosphocholine) | Sn-Glycero-3-phosphocholine + H2O -> Choline + Glycerol 3-phosphate + H+ | cytosol | 3.1.4.2, 3.1.4.46 | (MBLCLPDI_00070 or LLMG_RS00415_missing) or (lp_2344_missing or lp_1328_missing or MBLCLPDI_00070 or lp_1578_missing) | -
GPDDA2: Glycerophosphodiester phosphodiesterase (Glycerophosphoethanolamine) | Sn-Glycero-3-phosphoethanolamine + H2O -> Ethanolamine + Glycerol 3-phosphate + H+ | cytosol | 3.1.4.2, 3.1.4.46 | (MBLCLPDI_00070 or LLMG_RS00415_missing) or (lp_2344_missing or lp_1328_missing or MBLCLPDI_00070 or lp_1578_missing) | -
GPDDA3: Glycerophosphodiester phosphodiesterase (Glycerophosphoserine) | Glycerophosphoserine + H2O -> Glycerol 3-phosphate + H+ + L-Serine | cytosol | 3.1.4.46 | (MBLCLPDI_00070 or LLMG_RS00415_missing) or (lp_2344_missing or lp_1328_missing or MBLCLPDI_00070 or lp_1578_missing) | -
GPDDA4: Glycerophosphodiester phosphodiesterase (Glycerophosphoglycerol) | Glycerophosphoglycerol + H2O -> Glycerol 3-phosphate + Glycerol + H+ | cytosol | 3.1.4.46 | (MBLCLPDI_00070 or LLMG_RS00415_missing) or (lp_2344_missing or lp_1328_missing or MBLCLPDI_00070 or lp_1578_missing) | -
GPDDA5: Glycerophosphodiester phosphodiesterase (Glycerophosphoinositol) | Sn-Glycero-3-phospho-1-inositol + H2O -> Glycerol 3-phosphate + H+ + Myo-Inositol | cytosol | 3.1.4.44 | (MBLCLPDI_00070 or LLMG_RS00415_missing) or (lp_2344_missing or lp_1328_missing or MBLCLPDI_00070 or lp_1578_missing) | -
DASYN160: CDP-diacylglycerol synthetase (n-C16:0) | CTP + H+ + 1,2-dihexadecanoyl-sn-glycerol 3-phosphate -> CDP-1,2-dihexadecanoylglycerol + Diphosphate | cytosol | 2.7.7.41 | MBLCLPDI_00776 | -
DASYN161: CDP-diacylglycerol synthetase (n-C16:1) | CTP + H+ + 1,2-dihexadec-9-enoyl-sn-glycerol 3-phosphate -> CDP-1,2-dihexadec-9-enoylglycerol + Diphosphate | cytosol | 2.7.7.41 | MBLCLPDI_00776 | -
DASYN181: CDP-diacylglycerol synthetase (n-C18:1) | CTP + H+ + 1,2-dioctadec-11-enoyl-sn-glycerol 3-phosphate -> CDP-1,2-dioctadec-11-enoylglycerol + Diphosphate | cytosol | 2.7.7.41 | MBLCLPDI_00776 | -
CFAS160G: Cyclopropane fatty acid synthase (Phosphatidylglycerol, n-C16:0) | 2 S-Adenosyl-L-methionine + Phosphatidylglycerol (dihexadec-9-enoyl, n-C16:1) -> 2 S-Adenosyl-L-homocysteine + Cyclopropane phosphatidylglycerol (dihexadec-9,10-cyclo-anoyl, n-C16:0 cyclo) + 2 H+ | cytosol | 2.1.1.79 | MBLCLPDI_00135 | -
DASYN140: CDP-diacylglycerol synthetase (n-C14:0) | CTP + H+ + 1,2-ditetradecanoyl-sn-glycerol 3-phosphate -> CDP-1,2-ditetradecanoylglycerol + Diphosphate | cytosol | 2.7.7.41 | MBLCLPDI_00776 | -
DASYN180: CDP-diacylglycerol synthetase (n-C18:0) | CTP + H+ + 1,2-dioctadecanoyl-sn-glycerol 3-phosphate -> CDP-1,2-dioctadecanoylglycerol + Diphosphate | cytosol | 2.7.7.41 | MBLCLPDI_00776 | -
DASYN141: CDP-diacylglycerol synthetase (n-C14:1) | CTP + H+ + 1,2-ditetradec-7-enoyl-sn-glycerol 3-phosphate -> CDP-1,2-ditetradec-7-enoylglycerol + Diphosphate | cytosol | 2.7.7.41 | MBLCLPDI_00776 | -
ALR4x: Aldose reductase (acetol) | Acetol cytosol + H+ + NADH -> (R)-Propane-1,2-diol + NAD+ | cytosol | - | MBLCLPDI_02000 | -
CFAS160E: Cyclopropane fatty acid synthase (Phosphatidylethanolamine, n-C16:0) | 2 S-Adenosyl-L-methionine + Phosphatidylethanolamine (dihexadec-9enoyl, n-C16:1) -> 2 S-Adenosyl-L-homocysteine + Cyclopropane phosphatidylethanolamine (dihexadec-9,10-cyclo-anoyl, n-C16:0 cyclo) + 2 H+ | cytosol | 2.1.1.79 | MBLCLPDI_00135 | -
CFAS180E: Cyclopropane fatty acid synthase (Phosphatidylethanolamine, n-C18:0) | 2 S-Adenosyl-L-methionine + Phosphatidylethanolamine (dioctadec-11-enoyl, n-C18:1) -> 2 S-Adenosyl-L-homocysteine + Cyclopropane phosphatidylethanolamine (dioctadec-11,12-cyclo-anoyl, n-C18:0 cyclo) + 2 H+ | cytosol | 2.1.1.79 | MBLCLPDI_00135 | -
CFAS180G: Cyclopropane fatty acid synthase (Phosphatidylglycerol, n-C18:0) | 2 S-Adenosyl-L-methionine + Phosphatidylglycerol (dioctadec-11-enoyl, n-C18:1) -> 2 S-Adenosyl-L-homocysteine + Cyclopropane phosphatidylglycerol (dioctadec-11,12-cyclo-anoyl, n-C18:0 cyclo) + 2 H+ | cytosol | 2.1.1.79 | MBLCLPDI_00135 | -
DASYN120: CDP-diacylglycerol synthetase (n-C12:0) | CTP + H+ + 1,2-didodecanoyl-sn-glycerol 3-phosphate -> CDP-1,2-didodecanoylglycerol + Diphosphate | cytosol | 2.7.7.41 | MBLCLPDI_00776 | -
ACPPAT141: Acyl-(acyl carrier protein):phosphate acyltransferase (C14:1) | H+ + Phosphate + Cis-tetradec-7-enoyl-[acyl-carrier protein] (n-C14:1) -> Acyl carrier protein + Tetradecanoyl-phosphate (n-C14:1) | cytosol | - | b1094_missing and MBLCLPDI_01293 | -
ACPPAT161: Acyl-(acyl carrier protein):phosphate acyltransferase (C16:1) | H+ + Cis-hexadec-9-enoyl-[acyl-carrier protein] (n-C16:1) + Phosphate -> Acyl carrier protein + Hexadecanoyl-phosphate (n-C16:1) | cytosol | - | b1094_missing and MBLCLPDI_01293 | -
ACPPAT180: Acyl-(acyl carrier protein):phosphate acyltransferase (C18:0) | H+ + Octadecanoyl-ACP (n-C18:0ACP) + Phosphate -> Acyl carrier protein + Octadecanoyl-phosphate (n-C18:0) | cytosol | - | b1094_missing and MBLCLPDI_01293 | -
ACPPAT120: Acyl-(acyl carrier protein):phosphate acyltransferase (C12:0) | Dodecanoyl-ACP (n-C12:0ACP) + H+ + Phosphate -> Acyl carrier protein + Dodecanoly-phosphate (n-C12:0) | cytosol | - | b1094_missing and MBLCLPDI_01293 | -
ACPPAT160: Acyl-(acyl carrier protein):phosphate acyltransferase (C16:0) | H+ + Palmitoyl-ACP (n-C16:0ACP) + Phosphate -> Acyl carrier protein + Hexadecanoyl-phosphate (n-C16:0) | cytosol | - | b1094_missing and MBLCLPDI_01293 | -
ACPPAT181: Acyl-(acyl carrier protein):phosphate acyltransferase (C18:1) | H+ + Cis-octadec-11-enoyl-[acyl-carrier protein] (n-C18:1) + Phosphate -> Acyl carrier protein + Octadecanoyl-phosphate (n-C18:1) | cytosol | - | b1094_missing and MBLCLPDI_01293 | -
ACPPAT140: Acyl-(acyl carrier protein):phosphate acyltransferase (C14:0) | H+ + Myristoyl-ACP (n-C14:0ACP) + Phosphate -> Acyl carrier protein + Tetradecanoyl-phosphate (n-C14:0) | cytosol | - | b1094_missing and MBLCLPDI_01293 | -